ROS detoxification in Homo sapiens
Subsystem of ecModel (SysBioChalmers/EnzymeConstrained_humanModels), a genome-scale metabolic model of Homo sapiens. It holds 10 reactions and 5 genes.

reaction | equation | compartment | EC | gene rule | PMID
(arm) | 2 H+ + 2 O2- -> pmet_HMR_3960 | cytosol | - | SOD3 or SOD2 or SOD1 or ENSG00000285441 | -
(No1) | pmet_HMR_3960 [cytosol] + 1.3889e-08 prot_P08294 [extracellular] -> H2O2 [cytosol] + O2 [cytosol] | several | - | SOD3 | -
(No2) | pmet_HMR_3960 [cytosol] + 1.3889e-08 prot_P04179 [extracellular] -> H2O2 [cytosol] + O2 [cytosol] | several | - | SOD2 | -
(No3) | pmet_HMR_3960 [cytosol] + 1.3889e-08 prot_P00441 [extracellular] -> H2O2 [cytosol] + O2 [cytosol] | several | - | SOD1 | -
(No1) | 2 H2O2 [cytosol] + 2.5602e-09 prot_P04040 [extracellular] -> 2 H2O [cytosol] + O2 [cytosol] | several | - | CAT | -
(No1) | 2 H2O2 [mitochondria] + 2.5602e-09 prot_P04040 [extracellular] -> 2 H2O [mitochondria] + O2 [mitochondria] | several | - | CAT | -
(No1) | 2 H+ + 2 O2- + 1.3889e-08 prot_P08294 -> H2O2 + O2 | extracellular | - | SOD3 | -
(No1) | 2 H+ [mitochondria] + 2 O2- [mitochondria] + 1.3889e-08 prot_P04179 [extracellular] -> H2O2 [mitochondria] + O2 [mitochondria] | several | - | SOD2 | -
(No1) | 2 H+ [nucleus] + 2 O2- [nucleus] + 1.3889e-08 prot_P00441 [extracellular] -> H2O2 [nucleus] + O2 [nucleus] | several | - | SOD1 | -
(No1) | 2 H+ [peroxisome] + 2 O2- [peroxisome] + 1.3889e-08 prot_P00441 [extracellular] -> H2O2 [peroxisome] + O2 [peroxisome] | several | - | SOD1 | -